Biosynthesis of nucleotide sugars - Variibacter gotjawalensis
KEGG pathway vgo01250
Organism: Variibacter gotjawalensis (Prokaryotes > Bacteria > Alphaproteobacteria > Variibacter)
The steps and any description are KEGG's general ones. This genome's genes are matched to them by orthology.
Class: Pathway map

[UDP-MurNAc biosynthesis, Fru-6P => UDP-MurNAc (module M00995, complete in this genome)]
Step 1: D-Fructose 6-phosphate => D-Glucosamine 6-phosphate. L-Glutamine + D-Fructose 6-phosphate <=> L-Glutamate + D-Glucosamine 6-phosphate (R00768, EC 2.6.1.16). Catalysed by glutamine---fructose-6-phosphate transaminase (isomerizing): nodM (GJW-30_1_03192).
Step 2: D-Glucosamine 6-phosphate => alpha-D-Glucosamine 1-phosphate. alpha-D-Glucosamine 1-phosphate <=> D-Glucosamine 6-phosphate (R02060, EC 5.4.2.10). Catalysed by phosphoglucosamine mutase: glmM (GJW-30_1_04209).
Step 3: alpha-D-Glucosamine 1-phosphate => N-Acetyl-alpha-D-glucosamine 1-phosphate. Acetyl-CoA + alpha-D-Glucosamine 1-phosphate <=> CoA + N-Acetyl-alpha-D-glucosamine 1-phosphate (R05332, EC 2.3.1.157). Catalysed by bifunctional UDP-N-acetylglucosamine pyrophosphorylase / glucosamine-1-phosphate N-acetyltransferase: glmU (GJW-30_1_03193).
Step 4: N-Acetyl-alpha-D-glucosamine 1-phosphate => UDP-N-acetyl-alpha-D-glucosamine. UTP + N-Acetyl-alpha-D-glucosamine 1-phosphate <=> Diphosphate + UDP-N-acetyl-alpha-D-glucosamine (R00416, EC 2.7.7.23). Catalysed by bifunctional UDP-N-acetylglucosamine pyrophosphorylase / glucosamine-1-phosphate N-acetyltransferase: glmU.
Step 5: UDP-N-acetyl-alpha-D-glucosamine => UDP-N-acetyl-3-(1-carboxyvinyl)-D-glucosamine. Phosphoenolpyruvate + UDP-N-acetyl-alpha-D-glucosamine <=> UDP-N-acetyl-3-(1-carboxyvinyl)-D-glucosamine + Orthophosphate (R00660, EC 2.5.1.7). Catalysed by UDP-N-acetylglucosamine 1-carboxyvinyltransferase: murA (GJW-30_1_00982).
Step 6: UDP-N-acetyl-3-(1-carboxyvinyl)-D-glucosamine => UDP-N-acetylmuramate. UDP-N-acetylmuramate + NAD+ <=> UDP-N-acetyl-3-(1-carboxyvinyl)-D-glucosamine + NADH + H+ (R03191, EC 1.3.1.98). Catalysed by UDP-N-acetylmuramate dehydrogenase: murB (GJW-30_1_01846). Alternatively: UDP-N-acetylmuramate + NADP+ <=> UDP-N-acetyl-3-(1-carboxyvinyl)-D-glucosamine + NADPH + H+ (R03192, EC 1.3.1.98). Catalysed by UDP-N-acetylmuramate dehydrogenase: murB.

[GDP-D-Rha4N biosynthesis, Fru-6P => GDP-D-Rha4N (module M01006, complete in this genome)]
Step 1: D-Fructose 6-phosphate <=> D-Mannose 6-phosphate. D-Mannose 6-phosphate <=> D-Fructose 6-phosphate (R00772, EC 5.3.1.8). Catalysed by mannose-1-phosphate guanylyltransferase / mannose-6-phosphate isomerase: algA (GJW-30_1_01787).
Step 2: D-Mannose 6-phosphate <=> D-Mannose 1-phosphate (R01818, EC 5.4.2.8). Catalysed by phosphomannomutase / phosphoglucomutase: algC (GJW-30_1_00688).
Step 3: D-Mannose 1-phosphate => GDP-mannose. GTP + D-Mannose 1-phosphate <=> Diphosphate + GDP-mannose (R00885, EC 2.7.7.13). Catalysed by mannose-1-phosphate guanylyltransferase / mannose-6-phosphate isomerase: algA.
Step 4: GDP-mannose => GDP-4-dehydro-6-deoxy-D-mannose. GDP-mannose <=> GDP-4-dehydro-6-deoxy-D-mannose + H2O (R00888, EC 4.2.1.47). Catalysed by GDPmannose 4,6-dehydratase: gmd_1 (GJW-30_1_00103), gmd_2 (GJW-30_1_00115).
Step 5: GDP-4-dehydro-6-deoxy-D-mannose => GDP-4-amino-4,6-dideoxy-alpha-D-mannose. GDP-4-amino-4,6-dideoxy-alpha-D-mannose + 2-Oxoglutarate <=> GDP-4-dehydro-6-deoxy-D-mannose + L-Glutamate (R10460, EC 2.6.1.102). Catalysed by perosamine synthetase: epsN (GJW-30_1_00095).

[dTDP-L-Rha biosynthesis, Glc-1P => dTDP-L-Rha (module M00793, complete in this genome)]
Step 1: D-Glucose 1-phosphate => dTDP-glucose. dTTP + D-Glucose 1-phosphate <=> Diphosphate + dTDP-glucose (R02328, EC 2.7.7.24). Catalysed by glucose-1-phosphate thymidylyltransferase: rmlA (GJW-30_1_00104).
Step 2: dTDP-glucose => dTDP-4-oxo-6-deoxy-D-glucose. dTDP-glucose <=> dTDP-4-oxo-6-deoxy-D-glucose + H2O (R06513, EC 4.2.1.46). Catalysed by dTDP-glucose 4,6-dehydratase: rffG (GJW-30_1_00106).
Step 3: dTDP-4-oxo-6-deoxy-D-glucose <=> dTDP-4-dehydro-beta-L-rhamnose (R06514, EC 5.1.3.13). Catalysed by dTDP-4-dehydrorhamnose 3,5-epimerase: rfbC (GJW-30_1_00105).
Step 4: dTDP-4-dehydro-beta-L-rhamnose => dTDP-L-rhamnose. dTDP-L-rhamnose + NADP+ <=> dTDP-4-dehydro-beta-L-rhamnose + NADPH + H+ (R02777, EC 1.1.1.133). Catalysed by dTDP-4-dehydrorhamnose reductase: rfbD (GJW-30_1_00107).

[UDP-Glc biosynthesis, Glc => UDP-Glc (module M00549, complete in this genome)]
Step 1: alpha-D-Glucose => alpha-D-Glucose 6-phosphate. ATP + alpha-D-Glucose <=> ADP + alpha-D-Glucose 6-phosphate (R01786, EC 2.7.1.2). Catalysed by glucokinase: glk (GJW-30_1_00330).
Step 2: alpha-D-Glucose 6-phosphate => D-Glucose 1-phosphate. D-Glucose 1-phosphate <=> alpha-D-Glucose 6-phosphate (R00959, EC 5.4.2.2). Catalysed by phosphomannomutase / phosphoglucomutase: algC.
Step 3: D-Glucose 1-phosphate => UDP-glucose. UTP + D-Glucose 1-phosphate <=> Diphosphate + UDP-glucose (R00289, EC 2.7.7.9). Catalysed by UTP--glucose-1-phosphate uridylyltransferase: gtaB (GJW-30_1_02516).

[GDP-D-Rha biosynthesis, GDP-Man => GDP-D-Rha (module M01018, complete in this genome)]
Step 1: GDP-mannose => GDP-4-dehydro-6-deoxy-D-mannose. Reaction R00888 (gmd_1, gmd_2), as in step 4 of module M01006.
Step 2: GDP-4-dehydro-6-deoxy-D-mannose => GDP-6-deoxy-D-mannose. GDP-6-deoxy-D-mannose + NAD+ <=> GDP-4-dehydro-6-deoxy-D-mannose + NADH + H+ (R03397, EC 1.1.1.281). Catalysed by GDP-4-dehydro-6-deoxy-D-mannose reductase: rmd (GJW-30_1_00102). Alternatively: GDP-6-deoxy-D-mannose + NADP+ <=> GDP-4-dehydro-6-deoxy-D-mannose + NADPH + H+ (R03399, EC 1.1.1.281). Catalysed by GDP-4-dehydro-6-deoxy-D-mannose reductase: rmd.

[ADP-LDmanHep biosynthesis, sedoheptulose-7P => ADP-LDmanHep (module M00064, partly present)]
Step 1: Sedoheptulose 7-phosphate => D-glycero-beta-D-manno-Heptose 7-phosphate. Reaction R05645. No gene is listed for this step.
Step 2: D-glycero-beta-D-manno-Heptose 7-phosphate => D-glycero-beta-D-manno-Heptose 1,7-bisphosphate. ATP + D-glycero-beta-D-manno-Heptose 7-phosphate <=> ADP + D-glycero-beta-D-manno-Heptose 1,7-bisphosphate (R05646, EC 2.7.1.167). Catalysed by D-beta-D-heptose 7-phosphate kinase / D-beta-D-heptose 1-phosphate adenosyltransferase: hldE (GJW-30_1_01782).
Step 3: D-glycero-beta-D-manno-Heptose 1,7-bisphosphate => D-glycero-beta-D-manno-Heptose 1-phosphate. D-glycero-beta-D-manno-Heptose 1,7-bisphosphate + H2O <=> D-glycero-beta-D-manno-Heptose 1-phosphate + Orthophosphate (R05647, EC 3.1.3.82). Catalysed by D-glycero-D-manno-heptose 1,7-bisphosphate phosphatase: gmhB (GJW-30_1_00119).
Step 4: D-glycero-beta-D-manno-Heptose 1-phosphate => ADP-D-glycero-beta-D-manno-heptose. ATP + D-glycero-beta-D-manno-Heptose 1-phosphate <=> Diphosphate + ADP-D-glycero-beta-D-manno-heptose (R05644, EC 2.7.7.70). Catalysed by D-beta-D-heptose 7-phosphate kinase / D-beta-D-heptose 1-phosphate adenosyltransferase: hldE.
Step 5: ADP-D-glycero-beta-D-manno-heptose <=> ADP-L-glycero-beta-D-manno-heptose (R05176, EC 5.1.3.20). Catalysed by ADP-L-glycero-D-manno-heptose 6-epimerase: hldD (GJW-30_1_01781).

[CMP-KDO biosynthesis, ribulose-5P => CMP-KDO (module M00063, partly present)]
Step 1: D-Ribulose 5-phosphate => D-Arabinose 5-phosphate. D-Arabinose 5-phosphate <=> D-Ribulose 5-phosphate (R01530, EC 5.3.1.13). Catalysed by arabinose-5-phosphate isomerase: kdsD (GJW-30_1_02512).
Step 2: D-Arabinose 5-phosphate => 3-Deoxy-D-manno-octulosonate 8-phosphate. 3-Deoxy-D-manno-octulosonate 8-phosphate + Orthophosphate <=> Phosphoenolpyruvate + D-Arabinose 5-phosphate + H2O (R03254, EC 2.5.1.55). Catalysed by 2-dehydro-3-deoxyphosphooctonate aldolase (KDO 8-P synthase): kdsA (GJW-30_1_02844).
Step 3: 3-Deoxy-D-manno-octulosonate 8-phosphate => 3-Deoxy-D-manno-octulosonate. Reaction R03350. No gene is listed for this step.
Step 4: 3-Deoxy-D-manno-octulosonate => CMP-3-deoxy-D-manno-octulosonate. CTP + 3-Deoxy-D-manno-octulosonate <=> Diphosphate + CMP-3-deoxy-D-manno-octulosonate (R03351, EC 2.7.7.38). Catalysed by 3-deoxy-manno-octulosonate cytidylyltransferase (CMP-KDO synthetase): kdsB (GJW-30_1_00693).

[UDP-MurNAc biosynthesis, anhMurNAc => UDP-MurNAc (module M00996, partly present)]
Step 1: 1,6-Anhydro-N-acetyl-beta-muramate => N-Acetylmuramic acid 6-phosphate. ATP + 1,6-Anhydro-N-acetyl-beta-muramate + H2O <=> ADP + N-Acetylmuramic acid 6-phosphate (R12755, EC 2.7.1.170). Catalysed by anhydro-N-acetylmuramic acid kinase: anmK (GJW-30_1_03402).
Step 2: N-Acetylmuramic acid 6-phosphate => N-Acetylmuramate. Reaction R11785. No gene is listed for this step.
Step 3: N-Acetylmuramate => N-Acetylmuramic acid alpha-1-phosphate. N-Acetylmuramate + ATP <=> N-Acetylmuramic acid alpha-1-phosphate + ADP (R11024, EC 2.7.1.221). Catalysed by N-acetylmuramate 1-kinase: tsaE (GJW-30_1_04291).
Step 4: N-Acetylmuramic acid alpha-1-phosphate => UDP-N-acetylmuramate. N-Acetylmuramic acid alpha-1-phosphate + UTP <=> UDP-N-acetylmuramate + Diphosphate (R11025, EC 2.7.7.99). Catalysed by N-acetyl-alpha-D-muramate 1-phosphate uridylyltransferase: hddC (GJW-30_1_04290).

[CDP-Abe biosynthesis, Glc-1P => CDP-Abe (module M01030, partly present)]
Step 1: D-Glucose 1-phosphate => CDP-glucose. CTP + D-Glucose 1-phosphate <=> Diphosphate + CDP-glucose (R00956, EC 2.7.7.33). Catalysed by glucose-1-phosphate cytidylyltransferase: rfbF (GJW-30_1_04049).
Step 2: CDP-glucose => CDP-4-dehydro-6-deoxy-D-glucose. CDP-glucose <=> CDP-4-dehydro-6-deoxy-D-glucose + H2O (R02426, EC 4.2.1.45). Catalysed by CDP-glucose 4,6-dehydratase: rfbG (GJW-30_1_04051).
Step 3: CDP-4-dehydro-6-deoxy-D-glucose => CDP-4-dehydro-3,6-dideoxy-D-glucose. Reaction R03391 or R03392. No gene is listed for this step.
Step 4: CDP-4-dehydro-3,6-dideoxy-D-glucose => CDP-abequose. Reaction R08711. No gene is listed for this step.

[Further reactions]
UDP-2-acetamido-2-deoxy-alpha-D-ribo-hex-3-uluronate => UDP-2-acetamido-3-amino-2,3-dideoxy-alpha-D-glucuronate. UDP-2-acetamido-2-deoxy-alpha-D-ribo-hex-3-uluronate + L-Glutamate <=> UDP-2-acetamido-3-amino-2,3-dideoxy-alpha-D-glucuronate + 2-Oxoglutarate (R10141, EC 2.6.1.98). Catalysed by UDP-2-acetamido-2-deoxy-ribo-hexuluronate aminotransferase: wbpE (GJW-30_1_01785).
D-glycero-alpha-D-manno-Heptose 1,7-bisphosphate => D-glycero-alpha-D-manno-Heptose 1-phosphate. D-glycero-alpha-D-manno-Heptose 1,7-bisphosphate + H2O <=> D-glycero-alpha-D-manno-Heptose 1-phosphate + Orthophosphate (R09771, EC 3.1.3.83). Catalysed by D-glycero-D-manno-heptose 1,7-bisphosphate phosphatase: gmhB.
GDP-4-dehydro-6-deoxy-D-mannose => GDP-L-fucose. GDP-L-fucose + NADP+ <=> GDP-4-dehydro-6-deoxy-D-mannose + NADPH + H+ (R05692, EC 1.1.1.271). Catalysed by GDP-L-fucose synthase: fcl_1 (GJW-30_1_00110).
UDP-glucose <=> UDP-alpha-D-galactose (R00291, EC 5.1.3.2). Catalysed by UDP-glucose 4-epimerase: galE_3 (GJW-30_1_02192), rfbB_1 (GJW-30_1_02864), rfbB_2 (GJW-30_1_04005).
dTDP-6-deoxy-beta-L-talose <=> dTDP-L-rhamnose (R10279, EC 5.1.3.25). Catalysed by dTDP-L-rhamnose 4-epimerase: wbiB (GJW-30_1_01105).
alpha-D-Glucose 6-phosphate <=> D-Fructose 6-phosphate (R13199, EC 5.3.1.9). Catalysed by glucose-6-phosphate isomerase: pgi (GJW-30_1_00818).
N-Acetyl-D-glucosamine => N-Acetyl-alpha-D-glucosamine 1-phosphate. N-Acetyl-D-glucosamine + ATP <=> N-Acetyl-alpha-D-glucosamine 1-phosphate + ADP (R08968, EC 2.7.1.162, 2.7.1.-). Catalysed by N-acetylmuramate 1-kinase: tsaE.

[Modules complete in this genome]
UDP-Glc biosynthesis, Glc => UDP-Glc (M00549)
dTDP-L-Rha biosynthesis, Glc-1P => dTDP-L-Rha (M00793)
UDP-GlcNAc biosynthesis, prokaryotes, Fru-6P => UDP-GlcNAc (M00909)
UDP-MurNAc biosynthesis, Fru-6P => UDP-MurNAc (M00995)
GDP-L-Fuc biosynthesis, GDP-Man => GDP-L-Fuc (M01016)
GDP-D-Rha4N biosynthesis, Fru-6P => GDP-D-Rha4N (M01006)
GDP-Man biosynthesis, Fru-6P => GDP-Man (M01000)
GDP-D-Rha biosynthesis, GDP-Man => GDP-D-Rha (M01018)
